Reactions with no subsystem in Zymomonas mobilis (part 2 of 2)
Subsystem of Zymomonas mobilis ZM4 (cnapy-org/CNApy-projects), a genome-scale metabolic model of Zymomonas mobilis. It holds 112 reactions and 60 genes.

reaction | equation | compartment | EC | gene rule | PMID
R5: Myristoleic acid (14:1) | 11 NADPH; TPNH; Reduced nicotinamide adenine dinucleotide phosphate + 16 H+;Hydron + 6 Malonyl-[acyl-carrier protein]; Malonyl-[acp] + Acetyl-[acyl-carrier protein] => 11 NADP+; NADP; Nicotinamide adenine dinucleotide phosphate; beta-Nicotinamide adenine dinucleotide phosphate; TPN; Triphosphopyridine nucleotide; beta-NADP+ + 6 CO2; Carbon dioxide + 6 Acyl-carrier protein; ACP; [Acyl-carrier protein]; Holo-[acyl-carrier protein] + cis-tetradec-7-enoyl-[acyl-carrier protein] (n-C14:1) | cytoplasm | - | - | -
R6: Palmitic acid (16:0) | 14 NADPH; TPNH; Reduced nicotinamide adenine dinucleotide phosphate + 20 H+;Hydron + 7 Malonyl-[acyl-carrier protein]; Malonyl-[acp] + Acetyl-[acyl-carrier protein] => 14 NADP+; NADP; Nicotinamide adenine dinucleotide phosphate; beta-Nicotinamide adenine dinucleotide phosphate; TPN; Triphosphopyridine nucleotide; beta-NADP+ + 7 CO2; Carbon dioxide + 7 Acyl-carrier protein; ACP; [Acyl-carrier protein]; Holo-[acyl-carrier protein] + Hexadecanoyl-[acp]; Hexadecanoyl-[acyl-carrier protein]; Palmitoyl-[acyl-carrier protein] | cytoplasm | - | - | -
R7: Palmitoleic acid (16:1) | 13 NADPH; TPNH; Reduced nicotinamide adenine dinucleotide phosphate + 19 H+;Hydron + 7 Malonyl-[acyl-carrier protein]; Malonyl-[acp] + Acetyl-[acyl-carrier protein] => 13 NADP+; NADP; Nicotinamide adenine dinucleotide phosphate; beta-Nicotinamide adenine dinucleotide phosphate; TPN; Triphosphopyridine nucleotide; beta-NADP+ + 7 CO2; Carbon dioxide + 7 Acyl-carrier protein; ACP; [Acyl-carrier protein]; Holo-[acyl-carrier protein] + cis-hexadec-9-enoyl-[acyl-carrier protein] (n-C16:1) | cytoplasm | - | - | -
R8: Stearic acid (18:0) | 16 NADPH; TPNH; Reduced nicotinamide adenine dinucleotide phosphate + 23 H+;Hydron + 8 Malonyl-[acyl-carrier protein]; Malonyl-[acp] + Acetyl-[acyl-carrier protein] => 16 NADP+; NADP; Nicotinamide adenine dinucleotide phosphate; beta-Nicotinamide adenine dinucleotide phosphate; TPN; Triphosphopyridine nucleotide; beta-NADP+ + 8 CO2; Carbon dioxide + 8 Acyl-carrier protein; ACP; [Acyl-carrier protein]; Holo-[acyl-carrier protein] + Octadecanoyl-[acyl-carrier protein]; Stearoyl-[acyl-carrier protein] | cytoplasm | - | - | -
R9: Vaccenic acid (18:1) | 15 NADPH; TPNH; Reduced nicotinamide adenine dinucleotide phosphate + 22 H+;Hydron + 8 Malonyl-[acyl-carrier protein]; Malonyl-[acp] + Acetyl-[acyl-carrier protein] => 15 NADP+; NADP; Nicotinamide adenine dinucleotide phosphate; beta-Nicotinamide adenine dinucleotide phosphate; TPN; Triphosphopyridine nucleotide; beta-NADP+ + 8 CO2; Carbon dioxide + 8 Acyl-carrier protein; ACP; [Acyl-carrier protein]; Holo-[acyl-carrier protein] + cis-octadec-11-enoyl-[acyl-carrier protein] (n-C18:1) | cytoplasm | - | - | -
R10 | H+;Hydron + cis-octadec-11-enoyl-[acyl-carrier protein] (n-C18:1) => Nonadecanoyl-[acyl-carrier protein] | cytoplasm | - | - | -
R00724: pyruvate kinase | Pyruvate; Pyruvic acid; 2-Oxopropanoate; 2-Oxopropanoic acid; Pyroracemic acid + ITP; Inosine 5'-triphosphate; Inosine triphosphate; Inosine tripolyphosphate <=> Phosphoenolpyruvate; Phosphoenolpyruvic acid; PEP + H+;Hydron + IDP; Inosine 5'-diphosphate; Inosine diphosphate | cytoplasm | 2.7.1.40 | Q5NR78 [ZMO0152] | -
R00572: pyruvate kinase | Pyruvate; Pyruvic acid; 2-Oxopropanoate; 2-Oxopropanoic acid; Pyroracemic acid + CTP; Cytidine 5'-triphosphate; Cytidine triphosphate <=> Phosphoenolpyruvate; Phosphoenolpyruvic acid; PEP + H+;Hydron + CDP; Cytidine 5'-diphosphate; Cytidine diphosphate | cytoplasm | 2.7.1.40 | Q5NR78 [ZMO0152] | -
R00659: pyruvate kinase | Pyruvate; Pyruvic acid; 2-Oxopropanoate; 2-Oxopropanoic acid; Pyroracemic acid + UTP; Uridine 5'-triphosphate; Uridine triphosphate <=> UDP; Uridine 5'-diphosphate + Phosphoenolpyruvate; Phosphoenolpyruvic acid; PEP + H+;Hydron | cytoplasm | 2.7.1.40 | Q5NR78 [ZMO0152] | -
R04771: S-adenosylmethionine | H2O;Water + ATP; Adenosine 5'-triphosphate + H+;Hydron + L-Selenomethionine => Orthophosphate; Phosphate; Phosphoric acid; Orthophosphoric acid + Diphosphate; Diphosphoric acid; Pyrophosphate; Pyrophosphoric acid; PPi + Se-Adenosylselenomethionine | cytoplasm | 2.5.1.6 | Q5NQV7 [ZMO0273] | -
R11410: hydroxysqualene synthase | H2O;Water + Presqualene diphosphate <=> Diphosphate; Diphosphoric acid; Pyrophosphate; Pyrophosphoric acid; PPi + Hydroxysqualene;12-Hydroxysqualene | cytoplasm | 4.2.3.156 | Q5NP67 [ZMO0869] | -
R11401: hydroxysqualene dehydroxylase | H2O;Water + FAD; Flavin adenine dinucleotide + Squalene; Spinacene; Supraene <=> FADH2 + Hydroxysqualene;12-Hydroxysqualene | cytoplasm | 1.17.8.1 | Q5NP65 [ZMO0871] | -
R04928: adenylylsulfate kinase | ATP; Adenosine 5'-triphosphate + H+;Hydron + Adenylylselenate; Adenosine-5'-phosphoselenate => ADP; Adenosine 5'-diphosphate + 3'-Phosphoadenylylselenate; 3'-Phosphoadenosine-5'-phosphoselenate | cytoplasm | 2.7.1.25 | Q5NRM7 [ZMO0003] | -
R00094: glutathione-disulfide reductase | NADH; DPNH; Reduced nicotinamide adenine dinucleotide + H+;Hydron + Glutathione disulfide; GSSG; Oxiglutatione; Oxidized glutathione <=> NAD+; NAD; Nicotinamide adenine dinucleotide; DPN; Diphosphopyridine nucleotide; Nadide; beta-NAD+ + 2 Glutathione; 5-L-Glutamyl-L-cysteinylglycine; N-(N-gamma-L-Glutamyl-L-cysteinyl)glycine; gamma-L-Glutamyl-L-cysteinyl-glycine; GSH; Reduced glutathione | cytoplasm | 1.8.1.7 | Q5NN75 [ZMO1211] | -
R10052: 3-isopropylmalate dehydrogenase | NAD+; NAD; Nicotinamide adenine dinucleotide; DPN; Diphosphopyridine nucleotide; Nadide; beta-NAD+ + (2R,3S)-3-Isopropylmalate; 3-Isopropylmalate; 3-Carboxy-2-hydroxy-4-methylpentanoate; 2-D-threo-Hydroxy-3-carboxy-isocaproate => NADH; DPNH; Reduced nicotinamide adenine dinucleotide + CO2; Carbon dioxide + 4-Methyl-2-oxopentanoate; 2-Oxoisocaproate | cytoplasm | 1.1.1.85 | Q5NPQ9 [ZMO0677] | -
R11337: 2-oxoglutarate reductase | NAD+; NAD; Nicotinamide adenine dinucleotide; DPN; Diphosphopyridine nucleotide; Nadide; beta-NAD+ + (R)-2-Hydroxyglutarate;(R)-Hydroxyglutarate <=> NADH; DPNH; Reduced nicotinamide adenine dinucleotide + 2-Oxoglutarate; Oxoglutaric acid; 2-Ketoglutaric acid; alpha-Ketoglutaric acid + H+;Hydron | cytoplasm | 1.1.1.399 | Q5NLV1 [ZMO1685] | -
R10991: branched-chain amino acid aminotransferase | 2-Oxoglutarate; Oxoglutaric acid; 2-Ketoglutaric acid; alpha-Ketoglutaric acid + (S)-2-Aminobutanoate; (S)-2-Aminobutanoic acid; (S)-2-Aminobutyric acid <=> L-Glutamate; L-Glutamic acid; L-Glutaminic acid; Glutamate + 2-Oxobutanoate; 2-Ketobutyric acid; 2-Oxobutyric acid; 2-Oxobutyrate; 2-Oxobutanoic acid; alpha-Ketobutyric acid; alpha-Ketobutyrate | cytoplasm | 2.6.1.42 | Q5NP23 [ZMO0913] or Q5NRB5 [ZMO0115] | -
R31 | 44.92 ATP; Adenosine 5'-triphosphate + 0.307 L-Glutamate; L-Glutamic acid; L-Glutaminic acid; Glutamate + 1.903 Glycine; Aminoacetic acid; Gly + 2.144 L-Alanine; L-2-Aminopropionic acid; L-alpha-Alanine + 0.447 L-Lysine; Lysine acid; 2,6-Diaminohexanoic acid + 0.435 L-Aspartate; L-Aspartic acid; 2-Aminosuccinic acid; L-Asp + 0.317 L-Arginine; (S)-2-Amino-5-guanidinovaleric acid; L-Arg + 0.308 L-Glutamine; L-2-Aminoglutaramic acid + 0.383 L-Serine; L-2-Amino-3-hydroxypropionic acid; L-3-Hydroxy-alanine; Serine + 0.145 L-Methionine; Methionine; L-2-Amino-4methylthiobutyric acid + 0.093 L-Tryptophan; Tryptophan; (S)-alpha-Amino-beta-(3-indolyl)-propionic acid + 0.019 L-Phenylalanine; (S)-alpha-Amino-beta-phenylpropionic acid + 0.122 L-Tyrosine; (S)-3-(p-Hydroxyphenyl)alanine; (S)-2-Amino-3-(p-hydroxyphenyl)propionic acid; Tyrosine + 0.037 L-Cysteine; L-2-Amino-3-mercaptopropionic acid + 0.672 L-Leucine; 2-Amino-4-methylvaleric acid; (2S)-alpha-2-Amino-4-methylvaleric acid; (2S)-alpha-Leucine + 0.146 L-Histidine; (S)-alpha-Amino-1H-imidazole-4-propionic acid + 0.391 L-Proline; 2-Pyrrolidinecarboxylic acid + 0.435 L-Asparagine; 2-Aminosuccinamic acid + 1.057 L-Valine; 2-Amino-3-methylbutyric acid + 0.415 L-Threonine; 2-Amino-3-hydroxybutyric acid + 0.672 L-Isoleucine; 2-Amino-3-methylvaleric acid => 44.92 ADP; Adenosine 5'-diphosphate + 44.92 Orthophosphate; Phosphate; Phosphoric acid; Orthophosphoric acid + Protein | cytoplasm | - | - | -
R05837: 4-hydroxythreonine-4-phosphate dehydrogenase | NAD+; NAD; Nicotinamide adenine dinucleotide; DPN; Diphosphopyridine nucleotide; Nadide; beta-NAD+ + H+;Hydron + O-Phospho-4-hydroxy-L-threonine; 4-(Phosphonooxy)-threonine; 4-(Phosphonooxy)-L-threonine => NADH; DPNH; Reduced nicotinamide adenine dinucleotide + CO2; Carbon dioxide + 3-Amino-2-oxopropyl phosphate; 1-Amino-3-(phosphohydroxy)propan-2-one | cytoplasm | 1.1.1.262 | Q5NMX3 [ZMO1313] | -
R15 | NADH; DPNH; Reduced nicotinamide adenine dinucleotide + 2-C-Methyl-D-erythritol 2,4-cyclodiphosphate; 3-Methyl-1,2,3,4-tetrahydroxybutane-1,3-cyclic bisphosphate => H2O;Water + NAD+; NAD; Nicotinamide adenine dinucleotide; DPN; Diphosphopyridine nucleotide; Nadide; beta-NAD+ + 1-Hydroxy-2-methyl-2-butenyl 4-diphosphate; (E)-4-Hydroxy-3-methyl-but-2-enyl diphosphate; (E)-4-Hydroxy-3-methylbut-2-en-1-yl diphosphate | cytoplasm | - | - | -
R10859: (E)-4-hydroxy-3-methylbut-2-enyl-diphosphate synthase | H2O;Water + Oxidized flavodoxin + 1-Hydroxy-2-methyl-2-butenyl 4-diphosphate; (E)-4-Hydroxy-3-methyl-but-2-enyl diphosphate; (E)-4-Hydroxy-3-methylbut-2-en-1-yl diphosphate <=> H+;Hydron + Reduced flavodoxin + 2-C-Methyl-D-erythritol 2,4-cyclodiphosphate; 3-Methyl-1,2,3,4-tetrahydroxybutane-1,3-cyclic bisphosphate | cytoplasm | 1.17.7.3 | Q5NR50 [ZMO0180] | -
R00017: cytochrome c peroxidase | Hydrogen peroxide; H2O2; Oxydol + 2 H+;Hydron + 2 Ferrocytochrome c; Cytochrome c2+; Reduced cytochrome c => 2 H2O;Water + 2 Ferricytochrome c; Cytochrome c3+ | cytoplasm | 1.11.1.5 | Q5NNF0 [ZMO1136] | -
R01100: beta-galactosidase | H2O;Water + Lactose; 1-beta-D-Galactopyranosyl-4-D-glucopyranose; beta-D-Gal-(1->4)-D-Glc; Milk sugar => D-Glucose; Grape sugar; Dextrose; Glucose; D-Glucopyranose + D-Galactose; D-Galactopyranose | cytoplasm | 3.2.1.23 | Q5NP32 [ZMO0904] | -
R21 | D-Glucose; Grape sugar; Dextrose; Glucose; D-Glucopyranose <=> alpha-D-Glucose | cytoplasm | - | - | -
R22 | D-Glucose; Grape sugar; Dextrose; Glucose; D-Glucopyranose <=> beta-D-Glucose | cytoplasm | - | - | -
R03492: beta-N-acetylhexosaminidase | H2O;Water + GA2; GalNAc-beta1->4Gal-beta1->4Glc-beta1->1'Cer; GalNAc-beta1->4LacCer => N-Acetyl-D-galactosamine; N-Acetyl-D-chondrosamine; 2-Acetamido-2-deoxy-D-galactose + beta-D-Galactosyl-(1->4)-beta-D-glucosyl-(1<->1)-ceramide; beta-D-Galactosyl-1,4-beta-D-glucosylceramide; Lactosylceramide; Gal-beta1->4Glc-beta1->1'Cer; LacCer; Lactosyl-N-acylsphingosine; D-Galactosyl-1,4-beta-D-glucosylceramide | cytoplasm | 3.2.1.52 | H2VFN5 [ZMO1171] | -
R04184: beta-N-acetylhexosaminidase | H2O;Water + Globoside; Globoside I; N-Acetyl-galactosaminyl-1,3-D-galactosyl-1,4-D-galactosyl-1,4-D-glucosylceramide; N-Acetyl-D-galactosaminyl-1,3-D-galactosyl-1,4-D-galactosyl-1,4-D-glucosylceramide => N-Acetyl-D-galactosamine; N-Acetyl-D-chondrosamine; 2-Acetamido-2-deoxy-D-galactose + alpha-D-Galactosyl-(1->4)-beta-D-galactosyl-(1->4)-beta-D-glucosyl-(1<->1)-ceramide; Globotriosylceramide; Trihexosylceramide; Gal-alpha1->4Gal-beta1->4Glc-beta1->1'Cer; Gal-alpha1->4LacCer; D-Galactosyl-1,4-D-galactosyl-1,4-D-glucosylceramide | cytoplasm | 3.2.1.52 | H2VFN5 [ZMO1171] | -
R00188: phosphoadenylate 3'- nucleotidase | H2O;Water + Adenosine 3',5'-bisphosphate; PAP; 3'-Phosphoadenylate; Phosphoadenosine phosphate => Orthophosphate; Phosphate; Phosphoric acid; Orthophosphoric acid + AMP; Adenosine 5'-monophosphate; Adenylic acid; Adenylate; 5'-AMP; 5'-Adenylic acid; 5'-Adenosine monophosphate; Adenosine 5'-phosphate | cytoplasm | 3.1.3.7 | Q5NPK2 [ZMO0734] | -
R183: Glycerophosphodiester phosphodiesterase (Glycerophosphoglycerol) | H2O;Water + Glycerophosphoglycerol => H+;Hydron + sn-Glycerol 3-phosphate; Glycerophosphoric acid; D-Glycerol 1-phosphate + Glycerol; Glycerin; 1,2,3-Trihydroxypropane; 1,2,3-Propanetriol | cytoplasm | 3.1.4.46 | - | -
R19 | 2 H+;Hydron + D-Glucose 6-phosphate; Glucose 6-phosphate; Robison ester <=> alpha-D-Glucose 6-phosphate | cytoplasm | - | - | -
R20 | 2 H+;Hydron + D-Glucose 6-phosphate; Glucose 6-phosphate; Robison ester <=> beta-D-Glucose 6-phosphate | cytoplasm | - | - | -
R184: 5'-nucleotidase (dIMP) | H2O;Water + 2'-Deoxyinosine 5'-phosphate; dIMP => Orthophosphate; Phosphate; Phosphoric acid; Orthophosphoric acid + Deoxyinosine | cytoplasm | 3.1.3.5 | - | -
R04936: adenosylhomocysteinase | H2O;Water + Se-Adenosyl-L-selenohomocysteine; Se-Adenosylselenohomocysteine => Adenosine + Selenohomocysteine | cytoplasm | 3.3.1.1 | Q5NR48 [ZMO0182] | -
R872: 4-amino-2-methyl-5-phosphomethylpyrimidine synthetase | H2O;Water + NAD+; NAD; Nicotinamide adenine dinucleotide; DPN; Diphosphopyridine nucleotide; Nadide; beta-NAD+ + Aminoimidazole ribotide; AIR; 1-(5'-Phosphoribosyl)-5-aminoimidazole; 5'-Phosphoribosyl-5-aminoimidazole; 1-(5-Phospho-D-ribosyl)-5-aminoimidazole; 5-Amino-1-(5-phospho-D-ribosyl)imidazole => NADH; DPNH; Reduced nicotinamide adenine dinucleotide + 2 Formate; Methanoic acid; Formic acid + 3 H+;Hydron + 4-Amino-2-methyl-5-phosphomethylpyrimidine; 4-Amino-5-phosphomethyl-2-methylpyrimidine | cytoplasm | - | - | -
R175: 2-Octaprenylphenol hydroxylase (anaerobic) | 3 H2O;Water + 2 ATP; Adenosine 5'-triphosphate + NAD+; NAD; Nicotinamide adenine dinucleotide; DPN; Diphosphopyridine nucleotide; Nadide; beta-NAD+ + 2-Octaprenylphenol => NADH; DPNH; Reduced nicotinamide adenine dinucleotide + 2 ADP; Adenosine 5'-diphosphate + 2 Orthophosphate; Phosphate; Phosphoric acid; Orthophosphoric acid + 3 H+;Hydron + 2-Octaprenyl-6-hydroxyphenol; 3-Octaprenylcatechol | cytoplasm | - | - | -
R176: 2-octaprenyl-6-methoxyphenol hydroxylase (anaerobic) | 3 H2O;Water + 2 ATP; Adenosine 5'-triphosphate + NAD+; NAD; Nicotinamide adenine dinucleotide; DPN; Diphosphopyridine nucleotide; Nadide; beta-NAD+ + 2-Octaprenyl-6-methoxyphenol => NADH; DPNH; Reduced nicotinamide adenine dinucleotide + 2 ADP; Adenosine 5'-diphosphate + 2 Orthophosphate; Phosphate; Phosphoric acid; Orthophosphoric acid + 3 H+;Hydron + 2-Octaprenyl-6-methoxy-1,4-benzoquinone | cytoplasm | - | - | -
R177: 2-Octaprenyl-3-methyl-6-methoxy-1,4-benzoquinol hydroxylase (anaerobic) | 3 H2O;Water + 2 ATP; Adenosine 5'-triphosphate + NAD+; NAD; Nicotinamide adenine dinucleotide; DPN; Diphosphopyridine nucleotide; Nadide; beta-NAD+ + 2-Octaprenyl-3-methyl-6-methoxy-1,4-benzoquinone => NADH; DPNH; Reduced nicotinamide adenine dinucleotide + 2 ADP; Adenosine 5'-diphosphate + 2 Orthophosphate; Phosphate; Phosphoric acid; Orthophosphoric acid + 4 H+;Hydron + 2-Octaprenyl-3-methyl-5-hydroxy-6-methoxy-1,4-benzoquinone | cytoplasm | - | - | -
R10952: phosphoinositide phospholipase C | H2O;Water + 1-Phosphatidyl-1D-myo-inositol 4-phosphate;Phosphatidylinositol 4-phosphate;1,2-Diacyl-sn-glycero-3-phospho-(1'-myo-inositol-4'-phosphate) <=> 1,2-Diacyl-sn-glycerol;1,2-Diacylglycerol;L-1,2-Diacylglycerol + 1D-myo-Inositol 1,4-bisphosphate;D-myo-Inositol 1,4 bisphosphate;myo-Inositol 1,4-bisphosphate;Inositol 1,4 bisphosphate | cytoplasm | 3.1.4.11 | ZMOp32x007 | -
R04112: N-acetylmuramoyl-L-alanine amidase | H2O;Water + N-Acetylmuramoyl-Ala;N-Acetyl-D-muramoyl-L-alanine <=> L-Alanine; L-2-Aminopropionic acid; L-alpha-Alanine + N-Acetylmuramate;N-Acetylmuramic acid;N-Acetyl-D-muramoate | cytoplasm | 3.5.1.28 | ZMOp36x001 | -
R871: L-alanine transaminase | Pyridoxal phosphate; Pyridoxal 5-phosphate; Pyridoxal 5'-phosphate; PLP + L-Alanine; L-2-Aminopropionic acid; L-alpha-Alanine => Pyruvate; Pyruvic acid; 2-Oxopropanoate; 2-Oxopropanoic acid; Pyroracemic acid + Pyridoxamine phosphate; Pyridoxamine 5-phosphate; Pyridoxamine 5'-phosphate | cytoplasm | - | - | -
R03050: acetolactate synthase I/II/III large AND small subunit | Pyruvate; Pyruvic acid; 2-Oxopropanoate; 2-Oxopropanoic acid; Pyroracemic acid + 2-(alpha-Hydroxyethyl)thiamine diphosphate; 2-Hydroxyethyl-ThPP => Thiamin diphosphate; Thiamine diphosphate; Thiamin pyrophosphate; TPP; ThPP + 4 H+;Hydron + 2-Acetolactate | cytoplasm | 2.2.1.6 | Q5NPP9 [ZMO0687] and Q5NNE7 [ZMO1139] and Q5NNE6 [ZMO1140] | -
EX_frdp_c | trans,trans-Farnesyl diphosphate; Farnesyl diphosphate; Farnesyl pyrophosphate; 2-trans,6-trans-Farnesyl diphosphate; (2E,6E)-Farnesyl diphosphate + H2O;Water => Diphosphate; Diphosphoric acid; Pyrophosphate; Pyrophosphoric acid; PPi | cytoplasm | - | - | -
R185: succinate dehydrogenase or fumarate reductase, cytochrome b subunit | Fumarate; Fumaric acid; trans-Butenedioic acid + Menaquinol; Reduced menaquinone; Vitamin K2 hydroquinone; Reduced vitamin K2 => Succinate; Succinic acid; Butanedionic acid; Ethylenesuccinic acid + Menaquinone; Vitamin K2 | cytoplasm | 1.3.5.1 | - | -
R2: Glycolate oxidase | Glycolate; Glycolic acid; Hydroxyacetic acid + Menaquinone; Vitamin K2 => Glyoxylate; Glyoxalate; Glyoxylic acid + Menaquinol; Reduced menaquinone; Vitamin K2 hydroquinone; Reduced vitamin K2 | cytoplasm | - | - | -
R868: protoporphyrinogen oxidase (anaerobic) | 3 Fumarate; Fumaric acid; trans-Butenedioic acid + Protoporphyrinogen IX => 3 Succinate; Succinic acid; Butanedionic acid; Ethylenesuccinic acid + Protoporphyrin; Protoporphyrin IX; Porphyrinogen IX | cytoplasm | 1.3.3.4 | - | -
Riasp | L-Aspartate; L-Aspartic acid; 2-Aminosuccinic acid; L-Asp + Fumarate; Fumaric acid; trans-Butenedioic acid => Succinate; Succinic acid; Butanedionic acid; Ethylenesuccinic acid + H+;Hydron + Iminoaspartate; Iminoaspartic acid; Iminosuccinate | cytoplasm | - | - | -
R01324: aconitate hydratase | Citrate; Citric acid; 2-Hydroxy-1,2,3-propanetricarboxylic acid; 2-Hydroxytricarballylic acid <=> Isocitrate; Isocitric acid; 1-Hydroxytricarballylic acid; 1-Hydroxypropane-1,2,3-tricarboxylic acid | cytoplasm | 4.2.1.3 | Q5NQ38 [ZMO0543] | -
R11591: membrane D-lactate dehydrogenase | (R)-Lactate; D-Lactate; D-Lactic acid; D-2-Hydroxypropanoic acid; D-2-Hydroxypropionic acid + Ubiquinone; Coenzyme Q; CoQ; Q => Pyruvate; Pyruvic acid; 2-Oxopropanoate; 2-Oxopropanoic acid; Pyroracemic acid + Ubiquinol; QH2; CoQH2 | cytoplasm | 1.1.5.12 | Q5NQX4 [ZMO0256] | -
R00602: catalase | Hydrogen peroxide; H2O2; Oxydol + Methanol; Methyl alcohol; CH3OH => 2 H2O;Water + Formaldehyde; Methanal; Oxomethane; Oxomethylene; Methylene oxide; Formalin | cytoplasm | 1.11.1.6 | Q5NP18 [ZMO0918] | -
R01216: 3-methyl-2-oxobutanoate hydroxymethyltransferase | 2-Dehydropantoate <=> Formaldehyde; Methanal; Oxomethane; Oxomethylene; Methylene oxide; Formalin + 3-Methyl-2-oxobutanoic acid; 3-Methyl-2-oxobutyric acid; 3-Methyl-2-oxobutanoate; 2-Oxo-3-methylbutanoate; 2-Oxoisovalerate; 2-Oxoisopentanoate; alpha-Ketovaline; 2-Ketovaline; 2-Keto-3-methylbutyric acid | cytoplasm | 2.1.2.11 | Q5NL34 [ZMO1952] or Q5NL16 [ZMO1970] | -
R04859: cysteine synthase | Thiosulfate; Hyposulfite + Thioredoxin; Reduced thioredoxin + O-Acetyl-L-serine; O3-Acetyl-L-serine => Acetate; Acetic acid; Ethanoic acid + 3 H+;Hydron + Sulfite; Sulfurous acid + L-Cysteine; L-2-Amino-3-mercaptopropionic acid + Thioredoxin disulfide; Oxidized thioredoxin; Thioredoxin sulfide | cytoplasm | 2.5.1.47 | Q5NPI8 [ZMO0748] and Q5NPB5 [ZMO0821] | -
R10170: 3-isopropylmalate or (R)-2-methylmalate dehydratase large AND small subunit | alpha-Isopropylmalate; (2S)-2-Isopropylmalate; (2S)-2-Hydroxy-2-isopropylsuccinic acid; 2-Isopropylmalic acid; 3-Carboxy-3-hydroxy-4-methylpentanoate; 3-Carboxy-3-hydroxyisocaproate <=> (2R,3S)-3-Isopropylmalate; 3-Isopropylmalate; 3-Carboxy-2-hydroxy-4-methylpentanoate; 2-D-threo-Hydroxy-3-carboxy-isocaproate | cytoplasm | 4.2.1.33, 4.2.1.35 | Q5NRC5 [ZMO0105] and Q5NRC4 [ZMO0106] | -
R13 | Undecaprenyl-diphospho-N-acetylmuramoyl-(N-acetylglucosamine)-L-alanyl-D-glutamyl-meso-2,6-diaminopimeloyl-D-alanyl-D-alanine => Peptidoglycan(biomass component); Peptideglycan; Murein; Mucopeptide + di-trans,poly-cis-Undecaprenyl diphosphate; Undecaprenyl diphosphate; Bactoprenyl diphosphate; ditrans,octacis-Undecaprenyl diphosphate | cytoplasm | - | - | -
R867: protoporphyrinogen oxidase (aerobic) | 1.5 Oxygen; + Protoporphyrinogen IX => 3 H2O;Water + Protoporphyrin; Protoporphyrin IX; Porphyrinogen IX | cytoplasm | 1.3.3.4 | - | -
R11225: flavin prenyltransferase | Reduced FMN;FMNH2 + Dimethylallyl phosphate => Orthophosphate; Phosphate; Phosphoric acid; Orthophosphoric acid + H+;Hydron + Prenylated FMNH2;Reduced prFMN | cytoplasm | 2.5.1.129 | - | -
R16 | Diploptene; 22(29)-Hopene; Hop-22(29)-ene => Tetrahydroxybacteriohopanetetrol | cytoplasm | - | - | -
R17 | UDP-N-acetyl-alpha-D-glucosamine; UDP-N-acetyl-D-glucosamine; UDP-N-acetylglucosamine + Tetrahydroxybacteriohopanetetrol => Tetrahydroxybacteriohopane-ether + Tetrahydroxybacteriohopane-glucosamine | cytoplasm | - | - | -
R18 | Tetrahydroxybacteriohopane-glucosamine <=> Tetrahydroxybacteriohopane-ether | cytoplasm | - | - | -
R35 | 0.07 Diplopterol; 22-Hopanol; Hopan-22-ol + 0.024 Diploptene; 22(29)-Hopene; Hop-22(29)-ene + 0.579 Tetrahydroxybacteriohopane-ether + 0.692 Tetrahydroxybacteriohopane-glucosamine + 0.11 Tetrahydroxybacteriohopanetetrol => Hopanoid | cytoplasm | - | - | -
R10938: L-Ala-D/L-Glu epimerase | L-Alanyl-D-glutamate <=> L-Alanyl-L-glutamate | cytoplasm | 5.1.1.20 | Q5NN58 [ZMO1228] | -
R23 | D-Fructose; Levulose; Fruit sugar; D-arabino-Hexulose <=> beta-D-Fructose; beta-Fruit sugar; beta-D-arabino-Hexulose; beta-Levulose; Fructose | cytoplasm | - | - | -
R25 | D-Fructose 1,6-bisphosphate <=> beta-D-Fructose 1,6-bisphosphate | cytoplasm | - | - | -
R26 | alpha-Aminopropiononitrile <=> 3-Aminopropiononitrile; beta-Aminopropionitrile | cytoplasm | - | - | -
R29 | 4.4 ATP; Adenosine 5'-triphosphate + 0.869 dATP; 2'-Deoxyadenosine 5'-triphosphate; Deoxyadenosine 5'-triphosphate; Deoxyadenosine triphosphate + 0.75 dGTP; 2'-Deoxyguanosine 5'-triphosphate; Deoxyguanosine 5'-triphosphate; Deoxyguanosine triphosphate + 0.75 dCTP; Deoxycytidine 5'-triphosphate; Deoxycytidine triphosphate; 2'-Deoxycytidine 5'-triphosphate + 0.869 dTTP; Deoxythymidine triphosphate; Deoxythymidine 5'-triphosphate; TTP => 4.4 ADP; Adenosine 5'-diphosphate + 4.4 Orthophosphate; Phosphate; Phosphoric acid; Orthophosphoric acid + 3.237 Diphosphate; Diphosphoric acid; Pyrophosphate; Pyrophosphoric acid; PPi + DNA(biomass component); DNAn; DNAn+1; (Deoxyribonucleotide)n; (Deoxyribonucleotide)m; (Deoxyribonucleotide)n+m; Deoxyribonucleic acid | cytoplasm | - | - | -
R30 | 0.667 ATP; Adenosine 5'-triphosphate + 0.929 GTP; Guanosine 5'-triphosphate + 0.718 CTP; Cytidine 5'-triphosphate; Cytidine triphosphate + 0.786 UTP; Uridine 5'-triphosphate; Uridine triphosphate => 1.24 ADP; Adenosine 5'-diphosphate + 1.24 Orthophosphate; Phosphate; Phosphoric acid; Orthophosphoric acid + 3.1 Diphosphate; Diphosphoric acid; Pyrophosphate; Pyrophosphoric acid; PPi + RNA; RNAn; RNAn+1; RNA(linear); (Ribonucleotide)n; (Ribonucleotide)m; (Ribonucleotide)n+m; Ribonucleic acid | cytoplasm | - | - | -
R32 | 0.25 phosphatidylcholine; Lecithin; Phosphatidyl-N-trimethylethanolamine; 1,2-Diacyl-sn-glycero-3-phosphocholine; Choline phosphatide; 3-sn-Phosphatidylcholine + 0.054 Phosphatidylglycerol; 3-(3-sn-Phosphatidyl)glycerol; 3(3-Phosphatidyl-)glycerol; PtdGro + 0.655 Phosphatidylethanolamine; (3-Phosphatidyl)ethanolamine; (3-Phosphatidyl)-ethanolamine; Cephalin; O-(1-beta-Acyl-2-acyl-sn-glycero-3-phospho)ethanolamine; 1-Acyl-2-acyl-sn-glycero-3-phosphoethanolamine; L-1-Phosphatidylethanolamine + 0.141 1-Phosphatidyl-D-myo-inositol; 1-Phosphatidyl-1D-myo-inositol; 1-Phosphatidyl-myo-inositol; Phosphatidyl-1D-myo-inositol; (3-Phosphatidyl)-1-D-inositol; 1,2-Diacyl-sn-glycero-3-phosphoinositol; Phosphatidylinositol + 0.118 Cardiolipin(biomass component); Diphosphatidylglycerol; 1',3'-Bis(1,2-diacyl-sn-glycero-3-phospho)-sn-glycerol => Phospholipid (biomass component) | cytoplasm | - | - | -